400673.7 (emmamglass/PATHGENN): Caprolactam degradation
Organism: Legionella pneumophila str. Corby
3 reactions and 5 genes.
The model file names no subsystems; reactions are grouped by the subsystem or pathway that their identifiers have in BiGG, VMH, KEGG or MetaCyc, so a group may be only a fragment of its pathway.
Gene identifiers with a prefix, such as mrm:A7982_12321, appear to be sequence matches in KEGG and can belong to other species.

reaction | equation | compartment | EC | gene rule | PMID
epsilon-Caprolactone lactonohydrolase | 2-Oxepanone + H2O -> 6-Hydroxyhexanoate + H+ | cytosol | 3.1.1.-, 3.1.1.17 | mrm:A7982_12321 or lmoi:VV02_08280 | -
N-cyclohexylformamide hydro-lyase | N-Cyclohexylformamide + H+ <-> Cyclohexyl isocyanide + H2O | cytosol | 4.2.1.103 | lpc:LPC_0659 or pla:Plav_0469 | -
rxn04754 | Cyclohexane + NADH + O2 + H+ -> Hexalin + H2O + NAD | cytosol | 1.14.15.- | lpc:LPC_3312 | -